KBase model GCF_001046955.1: Citrate cycle (TCA cycle)
Organism: Marinovum algicola DG 898
11 reactions and 15 genes.
The model file names no subsystems; reactions are grouped by the subsystem or pathway that their identifiers have in BiGG, VMH, KEGG or MetaCyc, so a group may be only a fragment of its pathway.

1. (S)-malate:NAD+ oxidoreductase, EC 1.1.1.299, 1.1.1.37
   NAD + L-Malate <=> NADH + Oxaloacetate + H+  (cytosol)
   Genes: MALG_RS13485

2. acetyl-CoA:oxaloacetate C-acetyltransferase (thioester-hydrolysing), EC 2.3.3.1, 2.3.3.16, 2.3.3.3
   H2O + Acetyl-CoA + Oxaloacetate => CoA + H+ + Citrate  (cytosol)
   Genes: MALG_RS18465 and MALG_RS00410 and MALG_RS10025 and MALG_RS18580 and MALG_RS16170

3. citrate hydro-lyase (cis-aconitate-forming), EC 4.2.1.3, 4.2.1.4
   Citrate <=> H2O + cis-Aconitate  (cytosol)
   Genes: MALG_RS06525

4. isocitrate hydro-lyase (cis-aconitate-forming), EC 4.2.1.3
   Isocitrate <=> H2O + cis-Aconitate  (cytosol)
   Genes: MALG_RS06525

5. Succinate:CoA ligase (ADP-forming), EC 6.2.1.5
   ATP + CoA + Succinate <=> ADP + Phosphate + Succinyl-CoA  (cytosol)
   Genes: MALG_RS13495 and MALG_RS13490

6. succinyl-CoA:enzyme N6-(dihydrolipoyl)lysine S-succinyltransferase, EC 2.3.1.61
   Succinyl-CoA + Dihydrolipoamide <=> CoA + S-Succinyldihydrolipoamide  (cytosol)
   Genes: MALG_RS13505

7. 3-Carboxy-1-hydroxypropyl-ThPP:lipoamde, EC 1.2.4.2
   Lipoamide + 3-Carboxy-1-hydroxypropyl-ThPP <=> TPP + S-Succinyldihydrolipoamide  (cytosol)
   Genes: MALG_RS13500

8. 2-Oxoglutarate:Thiamin diphosphate 2-oxidoreductase(decarboxylating, EC 1.2.4.2
   2-Oxoglutarate + TPP + H+ => CO2 + 3-Carboxy-1-hydroxypropyl-ThPP  (cytosol)
   Genes: MALG_RS13500

9. (S)-malate hydro-lyase (fumarate-forming), EC 4.2.1.2
   L-Malate <=> H2O + Fumarate  (cytosol)
   Genes: MALG_RS09325 and MALG_RS20750

10. Isocitrate:NADP+ oxidoreductase (decarboxylating), EC 1.1.1.42
   NADP + Isocitrate <=> NADPH + H+ + Oxalosuccinate  (cytosol)
   Genes: MALG_RS09380 and MALG_RS00165

11. oxalosuccinate carboxy-lyase (2-oxoglutarate-forming), EC 1.1.1.42, 4.1.1.-
   H+ + Oxalosuccinate => CO2 + 2-Oxoglutarate  (cytosol)
   Genes: MALG_RS09380 and MALG_RS00165